new_model_v3 (LewisLabUCSD/celegans_reconciliation): Fatty acid Elongation, fatty acid degradation
Organism: an organism or community that the file does not name
20 reactions and 12 genes.

1. (S)-Hydroxyoctanoyl-CoA hydro-lyase, EC 4.2.1.17
   (S)-3-hydroxyoctanoyl-CoA <=> H2O + trans-Oct-2-enoyl-CoA  (cytosol)
   Genes: (Y105E8A.4) or (T08B2.7) or (T05G5.6) or (F56B3.5) or (F43H9.1) or (ech-1)
   Note: proteins: Y105E8A.4, MONOMER909-4469, T05G5.6, F56B3.5, F43H9.1, C29F3.1

2. (S)-3-Hydroxytetradecanoyl-CoA hydro-lyase, EC 4.2.1.17
   (S)-3-hydroxytetradecanoyl-CoA <=> H2O + trans-Tetradec-2-enoyl-CoA  (cytosol)
   Genes: (Y105E8A.4) or (T08B2.7) or (T05G5.6) or (F56B3.5) or (F43H9.1) or (ech-1)
   Note: proteins: Y105E8A.4, MONOMER909-4469, T05G5.6, F56B3.5, F43H9.1, C29F3.1

3. (S)-3-hydroxydodecanoyl-CoA:NAD+ oxidoreductase, EC 1.1.1.211
   NAD+ + (S)-3-hydroxydodecanoyl-CoA <=> H+ + NADH + 3-Oxododecanoyl-CoA  (cytosol)
   Genes: (T08B2.7) or (ech-1)
   Note: proteins: MONOMER909-4469, C29F3.1

4. (S)-3-hydroxydodecanoyl-CoA:NAD+ oxidoreductase, EC 1.1.1.35
   NAD+ + (S)-3-hydroxydodecanoyl-CoA <=> H+ + NADH + 3-Oxododecanoyl-CoA  (cytosol)
   Genes: (R09B5.6) or (F54C8.1) or (F01G10.3) or (F01G10.2) or (B0272.3)
   Note: proteins: R09B5.6, F54C8.1, F01G10.3, F01G10.2, B0272.3

5. (S)-Hydroxyhexanoyl-CoA hydro-lyase, EC 4.2.1.17
   (S)-3-Hydroxyhexanoyl-CoA <=> H2O + trans-Hex-2-enoyl-CoA  (cytosol)
   Genes: (Y105E8A.4) or (T08B2.7) or (T05G5.6) or (F56B3.5) or (F43H9.1) or (ech-1)
   Note: proteins: Y105E8A.4, MONOMER909-4469, T05G5.6, F56B3.5, F43H9.1, C29F3.1

6. butanoyl-CoA:acetyl-CoA C-butanoyltransferase, EC 2.3.1.16
   Acetyl-CoA + Butanoyl-CoA <=> CoA + 3-Oxohexanoyl-CoA  (cytosol)
   Genes: F53A2.7
   Note: proteins: F53A2.7

7. (S)-hydroxyhexanoyl-CoA:NAD+ oxidoreductase, EC 1.1.1.35
   NAD+ + (S)-3-Hydroxyhexanoyl-CoA <=> H+ + NADH + 3-Oxohexanoyl-CoA  (cytosol)
   Genes: (R09B5.6) or (F54C8.1) or (F01G10.3) or (F01G10.2) or (B0272.3)
   Note: proteins: R09B5.6, F54C8.1, F01G10.3, F01G10.2, B0272.3

8. (S)-3-Hydroxydodecanoyl-CoA hydro-lyase, EC 4.2.1.17
   (S)-3-hydroxydodecanoyl-CoA <=> H2O + trans-Dodec-2-enoyl-CoA  (cytosol)
   Genes: (Y105E8A.4) or (T08B2.7) or (T05G5.6) or (F56B3.5) or (F43H9.1) or (ech-1)
   Note: proteins: Y105E8A.4, MONOMER909-4469, T05G5.6, F56B3.5, F43H9.1, C29F3.1

9. (S)-Hydroxydecanoyl-CoA hydro-lyase, EC 4.2.1.17
   (S)-3-Hydroxydecanoyl-CoA <=> H2O + trans-Dec-2-enoyl-CoA  (cytosol)
   Genes: (Y105E8A.4) or (T08B2.7) or (T05G5.6) or (F56B3.5) or (F43H9.1) or (ech-1)
   Note: proteins: Y105E8A.4, MONOMER909-4469, T05G5.6, F56B3.5, F43H9.1, C29F3.1

10. (S)-3-hydroxydodecanoyl-CoA:NAD+ oxidoreductase, EC 1.1.1.35
   NAD+ + (S)-3-hydroxydodecanoyl-CoA <=> NADH + H+ + 3-Oxododecanoyl-CoA  (mitochondrion)
   Genes: (F54C8.1) or (F01G10.3) or (B0272.3)
   Note: proteins: F54C8.1, F01G10.3, B0272.3

11. (S)-hydroxydecanoyl-CoA:NAD+ oxidoreductase, EC 1.1.1.35
   NAD+ + (S)-3-Hydroxydecanoyl-CoA <=> H+ + NADH + 3-Oxodecanoyl-CoA  (cytosol)
   Genes: (R09B5.6) or (F54C8.1) or (F01G10.3) or (F01G10.2) or (B0272.3)
   Note: proteins: R09B5.6, F54C8.1, F01G10.3, F01G10.2, B0272.3

12. (S)-hydroxydecanoyl-CoA:NAD+ oxidoreductase, EC 1.1.1.35
   NAD+ + (S)-3-Hydroxydecanoyl-CoA <=> NADH + H+ + 3-Oxodecanoyl-CoA  (mitochondrion)
   Genes: (F54C8.1) or (F01G10.3) or (B0272.3)
   Note: proteins: F54C8.1, F01G10.3, B0272.3

13. (S)-3-Hydroxyhexadecanoyl-CoA:NAD+ oxidoreductase, EC 1.1.1.211
   NAD+ + (S)-3-Hydroxyhexadecanoyl-CoA <=> NADH + H+ + 3-Oxohexadecanoyl-CoA  (mitochondrion)
   Genes: ech-1
   Note: proteins: C29F3.1

14. (S)-3-Hydroxyhexadecanoyl-CoA:NAD+ oxidoreductase, EC 1.1.1.211
   NAD+ + (S)-3-Hydroxyhexadecanoyl-CoA <=> H+ + NADH + 3-Oxohexadecanoyl-CoA  (cytosol)
   Genes: (T08B2.7) or (ech-1)
   Note: proteins: MONOMER909-4469, C29F3.1

15. Hexanoyl-CoA:acetyl-CoA C-acyltransferase, EC 2.3.1.16
   Acetyl-CoA + Hexanoyl-CoA (n-C6:0CoA) <=> CoA + 3-oxooctanoyl-CoA  (cytosol)
   Genes: F53A2.7
   Note: proteins: F53A2.7

16. (S)-hydroxyoctanoyl-CoA:NAD+ oxidoreductase, EC 1.1.1.35
   NAD+ + (S)-3-hydroxyoctanoyl-CoA <=> H+ + NADH + 3-oxooctanoyl-CoA  (cytosol)
   Genes: (R09B5.6) or (F54C8.1) or (F01G10.3) or (F01G10.2) or (B0272.3)
   Note: proteins: R09B5.6, F54C8.1, F01G10.3, F01G10.2, B0272.3

17. (S)-hydroxyoctanoyl-CoA:NAD+ oxidoreductase, EC 1.1.1.35
   NAD+ + (S)-3-hydroxyoctanoyl-CoA <=> NADH + H+ + 3-oxooctanoyl-CoA  (mitochondrion)
   Genes: (F54C8.1) or (F01G10.3) or (B0272.3)
   Note: proteins: F54C8.1, F01G10.3, B0272.3

18. RXN909_75_m, EC 1.1.1.211
   NAD+ + (S)-3-hydroxytetradecanoyl-CoA <=> NADH + H+ + 3-Oxotetradecanoyl-CoA  (mitochondrion)
   Genes: ech-1
   Note: proteins: C29F3.1

19. RXN909_75_c, EC 1.1.1.211
   NAD+ + (S)-3-hydroxytetradecanoyl-CoA <=> H+ + NADH + 3-Oxotetradecanoyl-CoA  (cytosol)
   Genes: (T08B2.7) or (ech-1)
   Note: proteins: MONOMER909-4469, C29F3.1

20. (S)-3-Hydroxyhexadecanoyl-CoA hydro-lyase, EC 4.2.1.17
   (S)-3-Hydroxyhexadecanoyl-CoA <=> H2O + trans-Hexadec-2-enoyl-CoA  (cytosol)
   Genes: (Y105E8A.4) or (T08B2.7) or (T05G5.6) or (F56B3.5) or (F43H9.1) or (ech-1)
   Note: proteins: Y105E8A.4, MONOMER909-4469, T05G5.6, F56B3.5, F43H9.1, C29F3.1

Genes: Y105E8A.4, T08B2.7, T05G5.6, F56B3.5, F43H9.1, ech-1, F53A2.7, R09B5.6, F54C8.1, F01G10.3, F01G10.2, B0272.3